Starch and sucrose metabolism in an organism that the file does not name
Subsystem of halo_keggmodel_10 (Halo-GEM), a genome-scale metabolic model of an organism that the file does not name. It holds 20 reactions and 17 genes.

1. sucrose glucohydrolase (R00801), EC 3.2.1.10, 3.2.1.20, 3.2.1.26, 3.2.1.48
   H2O + Sucrose <-> D-Glucose + D-Fructose  (system)
   Genes: g3404 or g3411
   Note: Included by getKEGGModelFromOrganism (using HMMs)

2. ATP:D-glucose 6-phosphotransferase (R00299), EC 2.7.1.1, 2.7.1.2
   ATP + D-Glucose <-> ADP + D-Glucose 6-phosphate  (system)
   Genes: g3433
   Note: Included by getKEGGModelFromOrganism (using HMMs)

3. alpha-D-glucose 1,6-phosphomutase (R08639), EC 5.4.2.2, 5.4.2.5
   D-Glucose 1-phosphate <-> D-Glucose 6-phosphate  (system)
   Genes: g0542 or g2440
   Note: Included by getKEGGModelFromOrganism (using HMMs)

4. beta-D-glucose 1,6-phosphomutase (R11310), EC 5.4.2.6
   beta-D-Glucose 1-phosphate <-> D-Glucose 6-phosphate  (system)
   Genes: g3390 or g1974 or g3003
   Note: Included by getKEGGModelFromOrganism (using HMMs)

5. cellobiose:phosphate alpha-D-glucosyltransferase (R00952), EC 2.4.1.20
   Orthophosphate + Cellobiose <-> D-Glucose + D-Glucose 1-phosphate  (system)
   Genes: g0894
   Note: Included by getKEGGModelFromOrganism (using HMMs)

6. UDP-glucose glucophosphohydrolase (R00287), EC 3.6.1.8, 3.6.1.9, 3.6.1.45
   H2O + UDP-glucose <-> D-Glucose 1-phosphate + UMP  (system)
   Genes: g0271
   Note: Included by getKEGGModelFromOrganism (using HMMs)

7. UTP:alpha-D-glucose-1-phosphate uridylyltransferase (R00289), EC 2.7.7.9, 2.7.7.64
   UTP + D-Glucose 1-phosphate <-> Diphosphate + UDP-glucose  (system)
   Genes: g0541
   Note: Included by getKEGGModelFromOrganism (using HMMs)

8. sucrose:phosphate alpha-D-glucosyltransferase (R00803), EC 2.4.1.7
   Orthophosphate + Sucrose <-> D-Fructose + D-Glucose 1-phosphate  (system)
   Genes: g0635
   Note: Included by getKEGGModelFromOrganism (using HMMs)

9. ATP:D-fructose 6-phosphotransferase (R00760), EC 2.7.1.1, 2.7.1.4
   ATP + D-Fructose -> ADP + D-Fructose 6-phosphate  (system)
   Genes: g3431
   Note: Included by getKEGGModelFromOrganism (using HMMs)

10. CTP:alpha-D-glucose-1-phosphate cytidylyltransferase (R00956), EC 2.7.7.33
   CTP + D-Glucose 1-phosphate <-> Diphosphate + CDP-glucose  (system)
   Genes: g1352
   Note: Included by getKEGGModelFromOrganism (using HMMs)

11. protein-Npi-phospho-L-histidine:sugar phosphotransferase (R00811), EC 2.7.1.211
   Sucrose + Protein N(pi)-phospho-L-histidine -> Protein histidine + Sucrose 6-phosphate  (system)
   Genes: g3044
   Note: Included by getKEGGModelFromOrganism (using HMMs)

12. Isomaltose 6-alpha-D-glucanohydrolase (R01718), EC 3.2.1.10
   H2O + Isomaltose -> D-Glucose + alpha-D-Glucose  (system)
   Genes: g3404 or g3411
   Note: Included by getKEGGModelFromOrganism (using HMMs)

13. 1,4-alpha-D-Glucan maltohydrolase (R02112), EC 3.2.1.1, 3.2.1.2, 3.2.1.133
   Starch <-> Maltose + Dextrin  (system)
   Genes: g3404 or g3411
   Note: Included by getKEGGModelFromOrganism (using HMMs)

14. Maltose alpha-D-glucosylmutase (R01557), EC 5.4.99.16
   Maltose <-> alpha,alpha-Trehalose  (system)
   Genes: g3404 or g3411
   Note: Included by getKEGGModelFromOrganism (using HMMs)

15. rxn11965 (R02780), EC 2.7.1.201
   alpha,alpha-Trehalose + Protein N(pi)-phospho-L-histidine -> Protein histidine + alpha,alpha'-Trehalose 6-phosphate  (system)
   Genes: g3044
   Note: Included by getKEGGModelFromOrganism (using HMMs)

16. alpha,alpha-Trehalose-6-phosphate phosphoglucohydrolase (R00837), EC 3.2.1.93, 3.2.1.122
   H2O + alpha,alpha'-Trehalose 6-phosphate -> D-Glucose + D-Glucose 6-phosphate  (system)
   Genes: g3404 or g3411
   Note: Included by getKEGGModelFromOrganism (using HMMs)

17. protein-N(pi)-phosphohistidine:maltose 6'-phosphotransferase (R04111), EC 2.7.1.208
   Maltose + Protein N(pi)-phospho-L-histidine -> Protein histidine + Maltose 6'-phosphate  (system)
   Genes: g3044
   Note: Included by getKEGGModelFromOrganism (using HMMs)

18. maltose 6'-phosphate phosphohydrolase (R10486), EC 3.1.3.90
   H2O + Maltose 6'-phosphate -> Orthophosphate + Maltose  (system)
   Genes: g0294
   Note: Included by getKEGGModelFromOrganism (using HMMs)

19. maltodextrin maltohydrolase (R11262), EC 3.2.1.1, 3.2.1.2, 3.2.1.133
   H2O + Maltodextrin <-> Maltose  (system)
   Genes: g3404 or g3411
   Note: Included by getKEGGModelFromOrganism (using HMMs)

20. R11311, EC 3.2.1.65
   Levan -> Levanbiose  (system)
   Genes: g3430
   Note: Included by getKEGGModelFromOrganism (using HMMs)